filtered-Reactions.tbl (DriesClose/Validation-PaRMMoSaHN): bile acid 7beta-dehydroxylation
Organism: an organism or community that the file does not name
6 reactions and 5 genes.

1. 3alpha-Hydroxy-5beta-cholanate:NAD+ oxidoreductase, EC 1.1.1.52
   NAD + Lithocholate <=> H+ + NADH + 3-Oxo-5beta-cholanate  (cytosol)
   Genes: HFBJIN_05825 or HFBJIN_19930
   KEGG R04139; MetaNetX MNXR108682

2. 3-dehydro-bile acid Δ4,6-reductase, EC 1.3.1.116
   H+ + NADH + 12alpha-Hydroxy-3-oxochola-4,6-dienoate => NAD + 12-alpha-hydroxy-3 oxochol-4-enoate  (cytosol)
   Genes: HFBJIN_09970 or HFBJIN_14090

3. rxn43871_c0, EC 1.3.1.114
   H+ + NADH + 12-alpha-hydroxy-3 oxochol-4-enoate => NAD + (5beta,12alpha)-12-hydroxy-3-oxocholan-24-oate  (cytosol)
   Genes: HFBJIN_26270

4. 3alpha-hydroxycholanate dehydrogenase (NAD+) utilizing DCA
   NAD + Deoxycholate <=> H+ + NADH + (5beta,12alpha)-12-hydroxy-3-oxocholan-24-oate  (cytosol)
   Genes: HFBJIN_05825 or HFBJIN_19930

5. 3-dehydro-bile acid Δ4,6-reductase, EC 1.3.1.116
   H+ + NADH + 3-oxochol-4,6-dienoate-c0 => NAD + 3-oxochol-4-en-24-oate-c0  (cytosol)
   Genes: HFBJIN_09970 or HFBJIN_14090

6. 3-dehydro-bile acid Δ4,6-reductase, EC 1.3.1.114
   H+ + NADH + 3-oxochol-4-en-24-oate-c0 => NAD + 3-Oxo-5beta-cholanate  (cytosol)
   Genes: HFBJIN_26270